Gut microbiome atlas model msp_1456c: Riboflavin metabolism
Organism: Porphyromonas endodontalis (metagenomic species pangenome msp_1456c)
6 reactions.
The model file names no subsystems; reactions are grouped by the subsystem or pathway that their identifiers have in BiGG, VMH, KEGG or MetaCyc, so a group may be only a fragment of its pathway.

reaction | equation | compartment | EC | gene rule | PMID
rxn00300: GTP 7,8-8,9-dihydrolase (pyrophosphate-forming) | 3 H2O + GTP → PPi + Formate + H+ + 2,5-Diamino-6-(5'-phosphoribosylamino)-4-pyrimidineone | cytosol | 3.5.4.25 | - | -
rxn02475: 2,5-Diamino-6-hydroxy-4-(5-phosphoribosylamino)-pyrimidine | H2O + H+ + 2,5-Diamino-6-(5'-phosphoribosylamino)-4-pyrimidineone → NH3 + 5-Amino-6--5-phosphoribosylaminouracil | cytosol | 3.5.4.26 | - | -
rxn02474: 5-amino-6-(5-phosphoribitylamino)uracil:NADP+ 1'-oxidoreductase | NADPH + H+ + 5-Amino-6--5-phosphoribosylaminouracil → NADP + 5-Amino-6--5-phosphoribitylaminouracil | cytosol | 1.1.1.193 | - | -
rxn00392: ATP:riboflavin 5'-phosphotransferase | ATP + Riboflavin → ADP + FMN | cytosol | 2.7.1.26 | - | -
rxn00122: ATP:FMN adenylyltransferase | ATP + FMN → PPi + FAD | cytosol | 2.7.7.2 | - | -
rxn05040: 3,4-Dihydroxy-2-butanone 4-phosphate synthase | D-Ribulose5-phosphate → Formate + H+ + 3-4-dihydroxy-2-butanone4-phosphate | cytosol | 4.1.99.12 | - | -